Squalene and cholesterol synthesis in Staphylococcus aureus subsp aureus TCH60
Subsystem of AGORA2 Staphylococcus aureus subsp aureus TCH60, a genome-scale metabolic model of Staphylococcus aureus subsp aureus TCH60, version 2.01. It holds 5 reactions and 6 genes.

reaction | equation | compartment | EC | gene rule | PMID
Hydroxymethylglutaryl CoA synthase | CoA + H+ + Hydroxymethylglutaryl-CoA ⇌ Acetoacetyl-CoA + Acetyl-CoA + H2O | cytosol | 2.3.3.10 | HMPREF0772_RS03375 or HMPREF0772_RS14340 | -
Mevalonate Kinase (ATP) Cytosol | ATP + (R)-mevalonate → (R)-5-phosphonatomevalonate(3-) + ADP + H+ | cytosol | - | HMPREF0772_RS13670 | -
Phosphomevalonate Kinase, Cytosol | (R)-5-phosphonatomevalonate(3-) + ATP → (R)-5-Diphosphomevalonate + ADP | cytosol | - | HMPREF0772_RS13660 | -
Diphosphomevalonate Decarboxylase, Cytosol | (R)-5-Diphosphomevalonate + ATP → ADP + CO2 + Isopentenyl diphosphate + phosphate | cytosol | - | HMPREF0772_RS13665 | -
Isopentenyl-Diphosphate D-Isomerase | Isopentenyl diphosphate ⇌ Dimethylallyl diphosphate | cytosol | 5.3.3.2 | HMPREF0772_RS04460 | -

Genes: HMPREF0772_RS13665, HMPREF0772_RS03375, HMPREF0772_RS14340, HMPREF0772_RS04460, HMPREF0772_RS13670, HMPREF0772_RS13660